Nitrogen metabolism in Pseudomonas putida KT2440
Subsystem of Published model iJN746, a genome-scale metabolic model of Pseudomonas putida KT2440. It holds 3 reactions and 4 genes.
The model file names no subsystems; reactions are grouped by the subsystem or pathway that their identifiers have in BiGG, VMH, KEGG or MetaCyc, so a group may be only a fragment of its pathway.

1. Carbamate kinase, EC 2.7.2.2
   ATP + CO2 + Ammonium <=> ADP + Carbamoyl phosphate + 2 H+  (cytosol)
   Genes: PP_0999

2. glycine cleavage system, cytosol, EC 1.4.4.2, 1.8.1.4, 2.1.2.10
   CO2 + 5,10-Methylenetetrahydrofolate + Nicotinamide adenine dinucleotide - reduced + Ammonium => Glycine + Nicotinamide adenine dinucleotide + 5,6,7,8-Tetrahydrofolate  (cytosol)
   Genes: PP_0986 or PP_5194

3. carboxylic acid dissociation
   CO2 + H2O <=> carbonic acid  (cytosol)
   Genes: PP_0100